2702.94 (emmamglass/bacterialvaginosis_interactions): Fructose and mannose metabolism
Organism: Gardnerella vaginalis
4 reactions and 4 genes.
The model file names no subsystems; reactions are grouped by the subsystem or pathway that their identifiers have in BiGG, VMH, KEGG or MetaCyc, so a group may be only a fragment of its pathway.
The model names genes by KEGG entries, such as badl:BADO_0427. These are probably homologs, not this organism's own genes.

1. alpha-D-Glucose aldose-ketose-isomerase, EC 5.3.1.5
   ALPHA-D-GLUCOSE <=> D-Fructose  (cytosol)
   Genes: badl:BADO_0427

2. ATP:D-fructose 6-phosphotransferase, EC 2.7.1.1, 2.7.1.4
   ATP + D-Fructose <=> ADP + H+ + 6-O-phosphonato-beta-D-fructofuranose  (cytosol)
   Genes: btp:D805_0648

3. D-Mannose 6-phosphate 1,6-phosphomutase, EC 5.4.2.8
   D-Mannose1-phosphate <=> D-mannose-6-phosphate  (cytosol)
   Genes: cphy:B5808_05805

4. D-Fructose 1-phosphate D-glyceraldehyde-3-phosphate-lyase, EC 4.1.2.13
   D-fructose-1-phosphate <=> D-Glyceraldehyde + Glycerone-phosphate  (cytosol)
   Genes: bla:BLA_0119